Energy Metabolism in an organism or community that the file does not name
Subsystem of bin_50_metaspades (gzampieri/coco_paper), a genome-scale metabolic model of an organism or community that the file does not name. It holds 11 reactions and 15 genes.
The model file names no subsystems; reactions are grouped by the subsystem or pathway that their identifiers have in BiGG, VMH, KEGG or MetaCyc, so a group may be only a fragment of its pathway.

reaction | equation | compartment | EC | gene rule | PMID
FADMQOR: Menaquinone:FAD oxidoreductase | FADH2 + Menaquinone 8 => FAD + Menaquinol 8 | cytosol | - | bin_50_metaspades__18_35 and bin_50_metaspades__18_36 | -
FERIRDe: Quinon:iron(III) oxidoreductase | 2 Fe3+ [extracellular space] + Ubiquinol [cytosol] => 2 Fe2+ [extracellular space] + 2 H+ [extracellular space] + Ubiquinone [cytosol] | several | - | - | -
FLNDPR2r: Flavodoxin : nadp reductase | 2 Flavodoxin reduced + H+ + NADH + 2 NADP+ <=> 2 Flavodoxin semi oxidized + NAD+ + 2 NADPH | cytosol | - | bin_50_metaspades__38_1 | -
NADHDH: NADH dehydrogenase | 3 H+ [cytosol] + NADH [cytosol] + Ubiquinone [cytosol] => NAD+ [cytosol] + 2 H+ [extracellular space] + Ubiquinol [cytosol] | several | - | bin_50_metaspades__17_51 or bin_50_metaspades__22_11 or bin_50_metaspades__38_2 or bin_50_metaspades__73_8 | -
SUCD3: Succinate dehydrogenase cytochrome b | FADH2 + Ubiquinone => FAD + Ubiquinol | cytosol | - | bin_50_metaspades__72_11 | -
FRNDPR2r: Ferredoxin : nadp reductase | H+ + NADH + 2 NADP+ + Ferredoxin (reduced form 4:2) => NAD+ + 2 NADPH + Ferredoxin (oxidized form 4:2) | cytosol | - | bin_50_metaspades__38_1 | -
HYDFDN2r: Ferredoxin NADPH linked hydrogenase | 2 H2 + NADP+ + Ferredoxin (oxidized form 4:2) <=> 3 H+ + NADPH + Ferredoxin (reduced form 4:2) | cytosol | - | (bin_50_metaspades__17_51 and bin_50_metaspades__22_11 and bin_50_metaspades__38_2) or (bin_50_metaspades__2_38 and bin_50_metaspades__73_7 and bin_50_metaspades__7_26) | -
HYDFDN: Ferredoxin NADH linked hydrogenase | 3 H+ + NADH + Ferredoxin (reduced form 4:2) => 2 H2 + NAD+ + Ferredoxin (oxidized form 4:2) | cytosol | - | (bin_50_metaspades__17_51 and bin_50_metaspades__22_11 and bin_50_metaspades__38_2) or (bin_50_metaspades__2_38 and bin_50_metaspades__73_7 and bin_50_metaspades__7_26) or (bin_50_metaspades__7_25 and bin_50_metaspades__7_26 and bin_50_metaspades__7_27) | -
NADFADOR: NAD:FAD oxidoreductase | FADH2 + 2 NAD+ + Ferredoxin (reduced form 4:2) <=> FAD + 2 NADH + Ferredoxin (oxidized form 4:2) | cytosol | - | bin_50_metaspades__18_35 and bin_50_metaspades__18_36 | -
RDXR: Rubredoxin oxidoreductase | NADH + 2 Rubredoxin oxidized => H+ + NAD+ + 2 Rubredoxin reduced | cytosol | - | bin_50_metaspades__11_30 or (bin_50_metaspades__11_30 and bin_50_metaspades__122_2) | -
ROO: Rubredoxin oxygen reductase | 4 H+ + O2 + 4 Rubredoxin reduced => 2 H2O + 4 Rubredoxin oxidized | cytosol | - | bin_50_metaspades__122_2 | -